# Cardiolipin Biosynthesis CL(i-15:0/i-17:0/a-21:0/a-25:0) (PW550128)

Organism: Mus musculus
Category: Metabolic
Propagated by homology from PW478002

## Description
Cardiolipin (CL) is an important component of the inner mitochondrial membrane where it constitutes about 20% of the total lipid composition. It is essential for the optimal function of numerous enzymes that are involved in mitochondrial energy metabolism (Wikipedia). Cardiolipin biosynthesis occurs mainly in the mitochondria, but there also exists an alternative synthesis route for CDP-diacylglycerol that takes place in the endoplasmic reticulum. This second route may supplement this pathway. All membrane-localized enzymes are coloured dark green in the image. First, dihydroxyacetone phosphate (or glycerone phosphate) from glycolysis is used by the cytosolic enzyme glycerol-3-phosphate dehydrogenase [NAD(+)] to synthesize sn-glycerol 3-phosphate. Second, the mitochondrial outer membrane enzyme glycerol-3-phosphate acyltransferase esterifies an acyl-group to the sn-1 position of sn-glycerol 3-phosphate to form 1-acyl-sn-glycerol 3-phosphate (lysophosphatidic acid or LPA). Third, the enzyme 1-acyl-sn-glycerol-3-phosphate acyltransferase converts LPA into phosphatidic acid (PA or 1,2-diacyl-sn-glycerol 3-phosphate) by esterifying an acyl-group to the sn-2 position of the glycerol backbone. PA is then transferred to the inner mitochondrial membrane to continue cardiolipin synthesis. Fourth, magnesium-dependent phosphatidate cytidylyltransferase catalyzes the conversion of PA into CDP-diacylglycerol. Fifth, CDP-diacylglycerol--glycerol-3-phosphate 3-phosphatidyltransferase synthesizes phosphatidylglycerophosphate (PGP). Sixth, phosphatidylglycerophosphatase and protein-tyrosine phosphatase dephosphorylates PGP to form phosphatidylglycerol (PG). Last, cardiolipin synthase catalyzes the synthesis of cardiolipin by transferring a phosphatidyl group from a second CDP-diacylglycerol to PG. It requires a divalent metal cation cofactor.

## Proteins
Glycerol-3-phosphate dehydrogenase [NAD(+)], cytoplasmic (Gpd1, P13707); Glycerol-3-phosphate dehydrogenase [NAD(+)], cytoplasmic (Gpd1, Q5DTS5); 1-Acyl-sn-glycerol-3-phosphate acyltransferase epsilon (Agpat5, Q9D1E8); 1-acyl-sn-glycerol-3-phosphate acyltransferase epsilon (Agpat5, Q8CGN6); Phosphatidate cytidylyltransferase 2 (Cds2, Q99L43); Phosphatidate cytidylyltransferase 2 (Cds2, Q6NSU1); CDP-diacylglycerol--glycerol-3-phosphate 3-phosphatidyltransferase, mitochondrial (Pgs1, Q8BHF7); CDP-diacylglycerol--glycerol-3-phosphate 3-phosphatidyltransferase, mitochondrial (Pgs1, Q8R4R7); Phosphatidylglycerophosphatase and protein-tyrosine phosphatase 1 (Ptpmt1, Q66GT5); Phosphatidylglycerophosphatase and protein-tyrosine phosphatase 1 (Ptpmt1, Q9D622); Glycerol-3-phosphate acyltransferase; Cardiolipin synthase

## Genes in the diagram
Gpam, Crls1

## Metabolites
CDP-DG(a-21:0/a-25:0); CDP-DG(i-15:0/i-17:0); Coenzyme A; Cytidine monophosphate; Cytidine triphosphate; Dihydroxyacetone phosphate; Glycerol 3-phosphate; Hydrogen Ion; Isoheptadecanoyl-CoA; Isopentadecanoyl-CoA; LysoPA(i-15:0/0:0); NAD; NADH; PA(i-15:0/i-17:0); PG(16:0/16:0); Phosphate; Pyrophosphate; Water

## Reactions among these elements
1. Dihydroxyacetone phosphate + NADH => Glycerol 3-phosphate + NAD; catalysed by Glycerol-3-phosphate dehydrogenase [NAD(+)], cytoplasmic (Gpd1)
2. Isopentadecanoyl-CoA + Glycerol 3-phosphate => Coenzyme A + LysoPA(i-15:0/0:0); catalysed by Glycerol-3-phosphate acyltransferase